One subsystem of Path2Models BMID000000142836, a genome-scale metabolic model of Clostridium botulinum (strain H04402 065 / Type A5): 11 reactions and 6 genes.
The model assigns no subsystems; reactions are grouped by the KEGG pathway of their KEGG reaction, so a group may be only a fragment of its pathway. Arrows are two-way because the pipeline did not curate directions.

1. L-Normetanephrine:oxygen oxidoreductase (deaminating) (copper-containing), EC 1.4.3.4
   H2O + dioxygen + L-Normetanephrine ⇌ NH4(+) + 3-methoxy-4-hydroxyphenylglycolaldehyde + hydrogen peroxide  (intracellular)
   Genes: H04402_01267
   KEGG R04893

2. L-Metanephrine:oxygen oxidoreductase (deaminating) (flavin-containing), EC 1.4.3.4
   H(+) + H2O + dioxygen + Metanephrine ⇌ H(+) + 3-methoxy-4-hydroxyphenylglycolaldehyde + hydrogen peroxide + methylammonium  (intracellular)
   Genes: H04402_01267
   KEGG R04894

3. 4-[(1R)-1-Hydroxy-2-(methylamino)ethyl]-1,2-benzenediol:oxygen oxidoreductase(deaminating)(flavin-containing), EC 1.4.3.4
   H2O + R-adrenaline + dioxygen ⇌ 3,4-dihydroxymandelaldehyde + hydrogen peroxide + methylammonium  (intracellular)
   Genes: H04402_01267
   KEGG R02919

4. 4-[(1R)-2-Amino-1-hydroxyethyl]-1,2-benzenediol:oxygen oxidoreductase(deaminating)(flavin-containing), EC 1.4.3.4
   H(+) + H2O + dioxygen + noradrenaline ⇌ H(+) + NH4(+) + 3,4-dihydroxymandelaldehyde + hydrogen peroxide  (intracellular)
   Genes: H04402_01267
   KEGG R02532

5. 3,4-dihydroxyphenylethyleneglycol:NAD+ oxidoreductase, EC 1.1.1.1
   3,4-dihydroxyphenylethyleneglycol + NAD(+) ⇌ H(+) + NADH(2-) + 3,4-dihydroxymandelaldehyde  (intracellular)
   Genes: H04402_00353
   KEGG R04880

6. 4-(2-Aminoethyl)-1,2-benzenediol:oxygen oxidoreductase(deaminating)(flavin-containing), EC 1.4.3.21, 1.4.3.4, 1.4.3.6, 1.4.9.2
   H2O + dopamine + dioxygen ⇌ 3,4-dihydroxyphenylacetaldehyde + NH4(+) + hydrogen peroxide  (intracellular)
   Genes: H04402_01267
   KEGG R04300

7. 3-Methoxytyramine:oxygen oxidoreductase (deaminating) (copper-containing), EC 1.4.3.4
   H2O + 3-methoxytyramine + dioxygen ⇌ NH4(+) + hydrogen peroxide + (4-hydroxy-3-methoxyphenyl)acetaldehyde  (intracellular)
   Genes: H04402_01267
   KEGG R04890

8. Tyramine:oxygen oxidoreductase(deaminating)(flavin-containing), EC 1.4.3.21, 1.4.3.22, 1.4.3.4, 1.4.3.6, 1.4.9.2
   H2O + dioxygen + tyramine ⇌ NH4(+) + hydrogen peroxide + (4-hydroxyphenyl)acetaldehyde  (intracellular)
   Genes: H04402_01267
   KEGG R02382

9. L-Tyrosine:oxygen oxidoreductase (deaminating), EC 1.4.3.2
   H(+) + H2O + dioxygen + L-tyrosine zwitterion ⇌ H(+) + NH4(+) + 3-(4-hydroxyphenyl)pyruvate + hydrogen peroxide  (intracellular)
   Genes: H04402_01087 or H04402_01639 or H04402_01798 or H04402_02424
   KEGG R00729

10. L-tyrosine:2-oxoglutarate aminotransferase, EC 2.6.1.1, 2.6.1.5, 2.6.1.57, 2.6.1.9
   2-oxoglutarate + L-tyrosine zwitterion ⇌ 3-(4-hydroxyphenyl)pyruvate + L-glutamate  (intracellular)
   Genes: H04402_01087 or H04402_01798 or H04402_02424 or H04402_01639
   KEGG R00734

11. L-tyrosine:pyruvate aminotransferase, EC 2.6.1.58
   pyruvate + L-tyrosine zwitterion ⇌ 3-(4-hydroxyphenyl)pyruvate + L-alanine zwitterion  (intracellular)
   Genes: H04402_01087 or H04402_01639 or H04402_01798 or H04402_02424
   KEGG R09254

Genes: H04402_01267, H04402_00353, H04402_01087, H04402_01798, H04402_02424, H04402_01639

Subsystem: Tyrosine metabolism